One subsystem of AUG25_reduced_model_CF_ZeLa_P4_Bio148 (LewisLabUCSD/iCHO3K), a genome-scale metabolic model of an organism or community that the file does not name: 8 reactions and 20 genes.

1. Glyceraldehyde oxidoreductase (NADP)
   NADP+ + glycerol <=> H+ + NADPH + d-glyceraldehyde  (cytosol)
   Genes: Akr1a1 or Akr1b1 or Akr1b8

2. 1-acylglycerol-3-phosphate O-acyltransferase 1
   rtotal2coa c + lysophosphatidic acid => CoA + phosphatidate(2-)  (cytosol)
   Genes: Agpat1 or Agpat2 or Agpat3 or Agpat4 or Agpat5 or Gpat4

3. phosphatidic acid phosphatase
   h2o + phosphatidate(2-) => phosphate + Diacylglycerol  (cytosol)
   Genes: Plpp3 or Plpp1 or Plpp2 or Plpp5

4. diacylglycerol acyltransferase
   Diacylglycerol + rtotal3coa c => CoA + triglyceride  (cytosol)
   Genes: Dgat2 or Dgat1

5. Triacylglycerol Lipase
   h2o + triglyceride => H+ + Diacylglycerol + r total 3 position  (cytosol)
   Genes: Lpl or Pnpla3 or Pnpla2

6. dihydroxyacetone phosphate acyltransferase
   dihydroxyacetone phosphate + rtotalcoa c => CoA + Dihydroxyacetone phosphate acyl ester  (cytosol)
   Genes: Gnpat

7. dihydroxyacetone phosphate acyltransferase
   dihydroxyacetone phosphate + rtotalcoa => CoA + Dihydroxyacetone phosphate acyl ester  (peroxisome)
   Genes: Gnpat

8. Triacylglycerol Lipase, extracellular
   h2o + triglyceride => H+ + Diacylglycerol + r total 3 position  (extracellular space)
   Genes: Lpl or Lipe

Subsystem: GLYCEROLIPID METABOLISM